Pathway: Polyketide sugar unit biosynthesis - Rhizobium sp. S41
KEGG pathway rhv00523
Organism: Rhizobium sp. S41 (Prokaryotes > Bacteria > Alphaproteobacteria > Rhizobium)
Derived from the reference map by orthology, which does not show that the pathway is active here.
Class: Metabolism > Metabolism of terpenoids and polyketides

dTDP-L-Rha biosynthesis, Glc-1P => dTDP-L-Rha (module M00793, complete in this genome)
1. D-Glucose 1-phosphate => dTDP-glucose. dTTP + D-Glucose 1-phosphate <=> Diphosphate + dTDP-glucose (R02328, EC 2.7.7.24). Catalysed by glucose-1-phosphate thymidylyltransferase: BA939_17845.
2. dTDP-glucose => dTDP-4-oxo-6-deoxy-D-glucose. dTDP-glucose <=> dTDP-4-oxo-6-deoxy-D-glucose + H2O (R06513, EC 4.2.1.46). Catalysed by dTDP-glucose 4,6-dehydratase: BA939_17835.
3. dTDP-4-oxo-6-deoxy-D-glucose <=> dTDP-4-dehydro-beta-L-rhamnose (R06514, EC 5.1.3.13). Catalysed by dTDP-4-dehydrorhamnose 3,5-epimerase: BA939_17830.
4. dTDP-4-dehydro-beta-L-rhamnose => dTDP-L-rhamnose. dTDP-L-rhamnose + NADP+ <=> dTDP-4-dehydro-beta-L-rhamnose + NADPH + H+ (R02777, EC 1.1.1.133). Catalysed by dTDP-4-dehydrorhamnose reductase: BA939_17840.

Further reactions
- dTDP-6-deoxy-beta-L-talose <=> dTDP-L-rhamnose (R10279, EC 5.1.3.25). Catalysed by dTDP-L-rhamnose 4-epimerase: BA939_16955.

Modules complete in this genome
- dTDP-L-Rha biosynthesis, Glc-1P => dTDP-L-Rha (M00793)
